One subsystem of Generated from BioCyc Pathway/Genome Database (bernardnguyen/RetSynth), a genome-scale metabolic model of an organism or community that the file does not name: 4 reactions and 20 genes.

1. phytol dehydrogenase, EC 1.1.1.1
   phytol + NAD+ => phytenal + NADH + H+  (CCO-CYTOSOL)
   Genes: (Rv0162c) or (YOL086C) or (YMR303C) or (YMR083W) or (YGL256W) or (cg3107) or (b1478) or (b1241)

2. RXN66-479, EC 1.2.1.3
   phytenal + NAD+ + H2O => phytenate + NADH + 2 H+  (CCO-CYTOSOL)
   Genes: () or (G-112) or (G-38) or (G-10421) or (G-10422) or (YMR170C) or (YMR169C) or (HS01061) or (HS06992) or (cg3096)

3. phytenoyl-CoA synthetase, EC 6.2.1.3
   phytenate + ATP + CoA => phytenoyl-CoA + AMP + diphosphate  (CCO-CYTOSOL)
   Genes: YER015W

4. RXN66-482, EC 1.3.1.38
   phytenoyl-CoA + NADPH + H+ => phytanoyl-CoA + NADP+  (CCO-CYTOSOL)
   Genes: (YBR026C) or (HS03889)

Genes: YBR026C, HS03889, YER015W, G-112, G-38, G-10421, G-10422, YMR170C, YMR169C, HS01061, HS06992, cg3096, Rv0162c, YOL086C, YMR303C, YMR083W, YGL256W, cg3107, b1478, b1241

Subsystem: phytol degradation